Pathway: Nucleotide metabolism - Betaproteobacteria bacterium UKL13-2
KEGG pathway beb01232
Organism: Betaproteobacteria bacterium UKL13-2 (Prokaryotes > Bacteria > Betaproteobacteria > unclassified Betaproteobacteria)
The steps and any description are KEGG's general ones. This genome's genes are matched to them by orthology.
Class: Pathway map

## Deoxyribonucleotide biosynthesis, ADP/GDP/CDP/UDP => dATP/dGTP/dCTP/dUTP (module M00053, complete in this genome)
Step 1: ADP => dADP. dADP + Thioredoxin disulfide + H2O <=> Thioredoxin + ADP (R02017, EC 1.17.4.1). Catalysed by ribonucleoside-diphosphate reductase alpha chain: AEM42_05055; ribonucleoside-diphosphate reductase beta chain: AEM42_05065.
Step 2: dADP <=> dATP. ATP + dADP <=> ADP + dATP (R01137, EC 2.7.4.6). Catalysed by nucleoside-diphosphate kinase: AEM42_06805.
Step 3: New starting compound: GDP => dGDP. dGDP + Thioredoxin disulfide + H2O <=> GDP + Thioredoxin (R02019, EC 1.17.4.1). Catalysed by ribonucleoside-diphosphate reductase alpha chain: AEM42_05055; ribonucleoside-diphosphate reductase beta chain: AEM42_05065.
Step 4: dGDP <=> dGTP. ATP + dGDP <=> ADP + dGTP (R01857, EC 2.7.4.6). Catalysed by nucleoside-diphosphate kinase: AEM42_06805.
Step 5: New starting compound: CDP => dCDP. dCDP + Thioredoxin disulfide + H2O <=> Thioredoxin + CDP (R02024, EC 1.17.4.1). Catalysed by ribonucleoside-diphosphate reductase alpha chain: AEM42_05055; ribonucleoside-diphosphate reductase beta chain: AEM42_05065.
Step 6: dCDP <=> dCTP. ATP + dCDP <=> ADP + dCTP (R02326, EC 2.7.4.6). Catalysed by nucleoside-diphosphate kinase: AEM42_06805.
Step 7: New starting compound: UDP <=> dUDP. dUDP + Thioredoxin disulfide + H2O <=> Thioredoxin + UDP (R02018, EC 1.17.4.1). Catalysed by ribonucleoside-diphosphate reductase alpha chain: AEM42_05055; ribonucleoside-diphosphate reductase beta chain: AEM42_05065.
Step 8: dUDP <=> dUTP. ATP + dUDP <=> ADP + dUTP (R02331, EC 2.7.4.6). Catalysed by nucleoside-diphosphate kinase: AEM42_06805.

## Pyrimidine deoxyribonucleotide biosynthesis, UDP => dTTP (module M00938, complete in this genome)
Step 1: UDP <=> dUDP. Reaction R02018 (AEM42_05055, AEM42_05065), as in step 7 of module M00053.
Step 2: dUDP <=> dUTP. Reaction R02331 (AEM42_06805), as in step 8 of module M00053.
Step 3: dUTP => dUMP. dUTP + H2O <=> dUMP + Diphosphate (R02100, EC 3.6.1.23). Catalysed by dUTP diphosphatase: AEM42_13680.
Step 4: dUMP => dTMP. dUMP + 5,10-Methylenetetrahydrofolate <=> Dihydrofolate + dTMP (R02101, EC 2.1.1.45). Catalysed by thymidylate synthase: AEM42_12810.
Step 5: dTMP => dTDP. ATP + dTMP <=> ADP + dTDP (R02094, EC 2.7.4.9). Catalysed by dTMP kinase: tmk (AEM42_07415).
Step 6: dTDP <=> dTTP. ATP + dTDP <=> ADP + dTTP (R02093, EC 2.7.4.6). Catalysed by nucleoside-diphosphate kinase: AEM42_06805.

## Pyrimidine ribonucleotide biosynthesis, UMP => UDP/UTP,CDP/CTP (module M00052, complete in this genome)
Step 1: UMP <=> UDP. ATP + UMP <=> ADP + UDP (R00158, EC 2.7.4.22). Catalysed by uridylate kinase: AEM42_12420.
Step 2: UDP <=> UTP. ATP + UDP <=> ADP + UTP (R00156, EC 2.7.4.6). Catalysed by nucleoside-diphosphate kinase: AEM42_06805.
Step 3: UTP => CTP. ATP + UTP + Ammonia <=> ADP + Orthophosphate + CTP (R00571, EC 6.3.4.2). Catalysed by CTP synthase: pyrG (AEM42_05460). Alternatively: ATP + UTP + L-Glutamine + H2O <=> ADP + Orthophosphate + CTP + L-Glutamate (R00573, EC 6.3.4.2). Catalysed by CTP synthase: pyrG.
Step 4: CTP <=> CDP. ATP + CDP <=> ADP + CTP (R00570, EC 2.7.4.6). Catalysed by nucleoside-diphosphate kinase: AEM42_06805.

## Adenine ribonucleotide biosynthesis, IMP => ADP,ATP (module M00049, complete in this genome)
Step 1: IMP => N6-(1,2-Dicarboxyethyl)-AMP. GTP + IMP + L-Aspartate <=> GDP + Orthophosphate + N6-(1,2-Dicarboxyethyl)-AMP (R01135, EC 6.3.4.4). Catalysed by adenylosuccinate synthase: AEM42_06885.
Step 2: N6-(1,2-Dicarboxyethyl)-AMP => AMP. N6-(1,2-Dicarboxyethyl)-AMP <=> Fumarate + AMP (R01083, EC 4.3.2.2). Catalysed by adenylosuccinate lyase: AEM42_13035.
Step 3: AMP <=> ADP. ATP + AMP <=> 2 ADP (R00127, EC 2.7.4.3). Catalysed by adenylate kinase: AEM42_05705.
Step 4: ADP <=> ATP. ATP + NDP <=> ADP + Nucleoside triphosphate (R00331, EC 2.7.4.6). Catalysed by nucleoside-diphosphate kinase: AEM42_06805.

## Adenine ribonucleotide degradation, AMP => Urate (module M00958, partly present)
Step 1: AMP => IMP. Reaction R00181. No gene is listed for this step.
Step 2: IMP => Inosine. IMP + H2O <=> Inosine + Orthophosphate (R01126, EC 3.1.3.5). Catalysed by 5'/3'-nucleotidase: AEM42_09140.
Step 3: From the substrate of step 1: AMP => Adenosine. AMP + H2O <=> Adenosine + Orthophosphate (R00183, EC 3.1.3.5). Catalysed by 5'/3'-nucleotidase: AEM42_09140.
Step 4: Adenosine => Inosine. Adenosine + H2O <=> Inosine + Ammonia (R01560, EC 3.5.4.4). Catalysed by purine-nucleoside/S-methyl-5'-thioadenosine phosphorylase / adenosine deaminase: AEM42_09685.
Step 5: Inosine <=> Hypoxanthine. Inosine + Orthophosphate <=> Hypoxanthine + alpha-D-Ribose 1-phosphate (R01863, EC 2.4.2.1). Catalysed by purine-nucleoside/S-methyl-5'-thioadenosine phosphorylase / adenosine deaminase: AEM42_09685.
Step 6: Hypoxanthine => Xanthine. Reaction R01768 or R01769. No gene is listed for this step.
Step 7: Xanthine => Urate. Reaction R02103 or R02107. No gene is listed for this step.

## Guanine ribonucleotide biosynthesis, IMP => GDP,GTP (module M00050, partly present)
Step 1: IMP => Xanthosine 5'-phosphate. IMP + NAD+ + H2O <=> Xanthosine 5'-phosphate + NADH + H+ (R01130, EC 1.1.1.205). Catalysed by IMP dehydrogenase: AEM42_12955.
Step 2: Xanthosine 5'-phosphate => GMP. Reaction R01230 or R01231. No gene is listed for this step.
Step 3: GMP <=> GDP. ATP + GMP <=> ADP + GDP (R00332, EC 2.7.4.8). Catalysed by guanylate kinase: AEM42_01065.
Step 4: GDP <=> GTP. ATP + GDP <=> ADP + GTP (R00330, EC 2.7.4.6). Catalysed by nucleoside-diphosphate kinase: AEM42_06805.

## Guanine ribonucleotide degradation, GMP => Urate (module M00959, partly present)
Step 1: GMP => Guanosine. GMP + H2O <=> Guanosine + Orthophosphate (R01227, EC 3.1.3.5). Catalysed by 5'/3'-nucleotidase: AEM42_09140.
Step 2: Guanosine <=> Guanine. Guanosine + Orthophosphate <=> Guanine + alpha-D-Ribose 1-phosphate (R02147, EC 2.4.2.1). Catalysed by purine-nucleoside/S-methyl-5'-thioadenosine phosphorylase / adenosine deaminase: AEM42_09685.
Step 3: Guanine => Xanthine. Reaction R01676. No gene is listed for this step.
Step 4: Xanthine => Urate. Reaction R02103 or R02107. No gene is listed for this step.

## Further reactions
  Adenine => Hypoxanthine. Adenine + H2O <=> Hypoxanthine + Ammonia (R01244, EC 3.5.4.2). Catalysed by adenine deaminase: AEM42_13275.
  Hypoxanthine => IMP. IMP + Diphosphate <=> Hypoxanthine + 5-Phospho-alpha-D-ribose 1-diphosphate (R01132, EC 2.4.2.8). Catalysed by hypoxanthine phosphoribosyltransferase: AEM42_12460.
  dGMP => Deoxyguanosine. dGMP + H2O <=> Deoxyguanosine + Orthophosphate (R01968, EC 3.1.3.5). Catalysed by 5'/3'-nucleotidase: AEM42_09140.
  Guanine => GMP. GMP + Diphosphate <=> Guanine + 5-Phospho-alpha-D-ribose 1-diphosphate (R01229, EC 2.4.2.8). Catalysed by hypoxanthine phosphoribosyltransferase: AEM42_12460.
  dGMP <=> dGDP. ATP + dGMP <=> ADP + dGDP (R02090, EC 2.7.4.8). Catalysed by guanylate kinase: AEM42_01065.
  Uracil => UMP. UMP + Diphosphate <=> Uracil + 5-Phospho-alpha-D-ribose 1-diphosphate (R00966, EC 2.4.2.9). Catalysed by uracil phosphoribosyltransferase: upp (AEM42_09225); pyrimidine operon attenuation protein / uracil phosphoribosyltransferase: AEM42_01010.
  UMP => Uridine. UMP + H2O <=> Uridine + Orthophosphate (R00963, EC 3.1.3.5). Catalysed by 5'/3'-nucleotidase: AEM42_09140.
  CMP => Cytidine. CMP + H2O <=> Cytidine + Orthophosphate (R00511, EC 3.1.3.5). Catalysed by 5'/3'-nucleotidase: AEM42_09140.
  CMP <=> CDP. ATP + CMP <=> ADP + CDP (R00512, EC 2.7.4.25). Catalysed by CMP/dCMP kinase: AEM42_09965.
  Cytidine => Uridine. Cytidine + H2O <=> Uridine + Ammonia (R01878, EC 3.5.4.5). Catalysed by cytidine deaminase: AEM42_04700.
  dUMP => dUDP. ATP + dUMP <=> ADP + dUDP (R02098, EC 2.7.4.9). Catalysed by dTMP kinase: tmk.
  dUMP => Deoxyuridine. dUMP + H2O <=> Deoxyuridine + Orthophosphate (R02102, EC 3.1.3.5). Catalysed by 5'/3'-nucleotidase: AEM42_09140.
  Deoxyuridine => dUMP. ATP + Deoxyuridine <=> ADP + dUMP (R02099, EC 2.7.1.21). Catalysed by thymidine kinase: AEM42_06945.
  dCMP => Deoxycytidine. dCMP + H2O <=> Deoxycytidine + Orthophosphate (R01664, EC 3.1.3.5). Catalysed by 5'/3'-nucleotidase: AEM42_09140.
  dCMP <=> dCDP. ATP + dCMP <=> ADP + dCDP (R01665, EC 2.7.4.25). Catalysed by CMP/dCMP kinase: AEM42_09965.
  Deoxycytidine => Deoxyuridine. Deoxycytidine + H2O <=> Deoxyuridine + Ammonia (R02485, EC 3.5.4.5). Catalysed by cytidine deaminase: AEM42_04700.
  dCTP => dUTP. dCTP + H2O <=> dUTP + Ammonia (R02325, EC 3.5.4.13). Catalysed by dCTP deaminase: dcd (AEM42_04965).
  dTMP => Thymidine. dTMP + H2O <=> Thymidine + Orthophosphate (R01569, EC 3.1.3.5). Catalysed by 5'/3'-nucleotidase: AEM42_09140.
  Thymidine => dTMP. ATP + Thymidine <=> ADP + dTMP (R01567, EC 2.7.1.21). Catalysed by thymidine kinase: AEM42_06945.
  Thymidine <=> Thymine. Thymidine + Orthophosphate <=> Thymine + 2-Deoxy-D-ribose 1-phosphate (R01570, EC 2.4.2.4). Catalysed by thymidine phosphorylase: AEM42_00550.
  dTTP => dTMP. dTTP + H2O <=> dTMP + Diphosphate (R11323, EC 3.6.1.-). Catalysed by nucleoside triphosphate pyrophosphatase: AEM42_02185.
  Adenosine <=> AMP. ATP + Adenosine <=> ADP + AMP (R00185, EC 2.7.1.20). Catalysed by adenosine kinase: AEM42_02100.
  Adenosine <=> Adenine. Adenosine + Orthophosphate <=> Adenine + alpha-D-Ribose 1-phosphate (R01561, EC 2.4.2.1). Catalysed by purine-nucleoside/S-methyl-5'-thioadenosine phosphorylase / adenosine deaminase: AEM42_09685.
  Xanthine => Xanthosine 5'-phosphate. Xanthosine 5'-phosphate + Diphosphate <=> Xanthine + 5-Phospho-alpha-D-ribose 1-diphosphate (R02142, EC 2.4.2.8). Catalysed by hypoxanthine phosphoribosyltransferase: AEM42_12460.
  Xanthosine 5'-phosphate => Xanthosine. Xanthosine 5'-phosphate + H2O <=> Xanthosine + Orthophosphate (R02719, EC 3.1.3.5). Catalysed by 5'/3'-nucleotidase: AEM42_09140.
  UTP => UMP. UTP + H2O <=> UMP + Diphosphate (R00662, EC 3.6.1.-). Catalysed by nucleoside triphosphate pyrophosphatase: AEM42_02185.
  CTP => CMP. CTP + H2O <=> CMP + Diphosphate (R00515, EC 3.6.1.-). Catalysed by nucleoside triphosphate pyrophosphatase: AEM42_02185.
  XTP => Xanthosine 5'-phosphate. XTP + H2O <=> Xanthosine 5'-phosphate + Diphosphate (R02720, EC 3.6.1.66). Catalysed by XTP/dITP diphosphohydrolase: AEM42_00130.
  dIDP <=> dITP. ATP + dIDP <=> ADP + dITP (R03530, EC 2.7.4.6). Catalysed by nucleoside-diphosphate kinase: AEM42_06805.
  dITP => 2'-Deoxyinosine 5'-phosphate. dITP + H2O <=> 2'-Deoxyinosine 5'-phosphate + Diphosphate (R03531, EC 3.6.1.66). Catalysed by XTP/dITP diphosphohydrolase: AEM42_00130.
  2'-Deoxyinosine 5'-phosphate => Deoxyinosine. 2'-Deoxyinosine 5'-phosphate + H2O <=> Deoxyinosine + Orthophosphate (R12958, EC 3.1.3.5). Catalysed by 5'/3'-nucleotidase: AEM42_09140.
  IDP <=> ITP. ATP + IDP <=> ADP + ITP (R00722, EC 2.7.4.6). Catalysed by nucleoside-diphosphate kinase: AEM42_06805.
  dAMP <=> dADP. ATP + dAMP <=> ADP + dADP (R01547, EC 2.7.4.3). Catalysed by adenylate kinase: AEM42_05705.
  dAMP => Deoxyadenosine. dAMP + H2O <=> Deoxyadenosine + Orthophosphate (R02088, EC 3.1.3.5). Catalysed by 5'/3'-nucleotidase: AEM42_09140.

## Modules complete in this genome
  Adenine ribonucleotide biosynthesis, IMP => ADP,ATP (M00049)
  Pyrimidine ribonucleotide biosynthesis, UMP => UDP/UTP,CDP/CTP (M00052)
  Deoxyribonucleotide biosynthesis, ADP/GDP/CDP/UDP => dATP/dGTP/dCTP/dUTP (M00053)
  Pyrimidine deoxyribonucleotide biosynthesis, UDP => dTTP (M00938)
